EMBL GEMs Corynebacterium kroppenstedtii DSM 44385: Glycolysis / Gluconeogenesis
Organism: Corynebacterium kroppenstedtii DSM 44385
21 reactions and 27 genes.
The model file names no subsystems; reactions are grouped by the subsystem or pathway that their identifiers have in BiGG, VMH, KEGG or MetaCyc, so a group may be only a fragment of its pathway.

reaction | equation | compartment | EC | gene rule | PMID
ENO: Enolase | D-Glycerate 2-phosphate <=> H2O + Phosphoenolpyruvate | cytosol | 4.2.1.11 | eno | -
PYK: Pyruvate kinase | ADP + H+ + Phosphoenolpyruvate => ATP + Pyruvate | cytosol | 2.7.1.40 | WP_081429364.1 or pyk | -
LDH_L: L-lactate dehydrogenase | L-Lactate + NAD+ <=> H+ + NADH + Pyruvate | cytosol | 1.1.1.27 | CKROP_RS00575 or CKROP_RS08395 | -
PDH: Pyruvate dehydrogenase | CoA + NAD+ + Pyruvate => Acetyl-CoA + CO2 + NADH | cytosol | 2.3.1.12 | aceE and sucB and lpdA | -
FBA: Fructose-bisphosphate aldolase | D-Fructose 1,6-bisphosphate <=> Dihydroxyacetone phosphate + Glyceraldehyde 3-phosphate | cytosol | 4.1.2.13 | CKROP_RS03820 | -
TPI: Triose-phosphate isomerase | Dihydroxyacetone phosphate <=> Glyceraldehyde 3-phosphate | cytosol | 5.3.1.1 | tpiA | -
F6PA: Fructose 6-phosphate aldolase | D-Fructose 6-phosphate <=> Dihydroxyacetone + Glyceraldehyde 3-phosphate | cytosol | 4.1.2 | - | -
GAPD: Glyceraldehyde-3-phosphate dehydrogenase | Glyceraldehyde 3-phosphate + NAD+ + Phosphate <=> 3-Phospho-D-glyceroyl phosphate + H+ + NADH | cytosol | 1.2.1.59 | gap | -
PGK: Phosphoglycerate kinase | 3-Phospho-D-glycerate + ATP <=> 3-Phospho-D-glyceroyl phosphate + ADP | cytosol | 2.7.2.3 | CKROP_RS04770 | -
FBP: Fructose-bisphosphatase | D-Fructose 1,6-bisphosphate + H2O => D-Fructose 6-phosphate + Phosphate | cytosol | 3.1.3.11 | glpX or WP_081429489.1 | -
PGI: Glucose-6-phosphate isomerase | D-Glucose 6-phosphate <=> D-Fructose 6-phosphate | cytosol | 5.3.1.9 | pgi | -
GCCc: Glycine-cleavage complex | NAD+ + Dihydrolipolprotein => H+ + NADH + Lipoylprotein | cytosol | 1.8.1.4 | - | -
PEPCK_re: PEPCK re | GTP + Oxaloacetate => CO2 + GDP + Phosphoenolpyruvate | cytosol | 4.1.1.32 | CKROP_RS01235 | -
PGM: Phosphoglycerate mutase | D-Glycerate 2-phosphate <=> 3-Phospho-D-glycerate | cytosol | 5.4.2.12 | CKROP_RS03365 or CKROP_RS05335 or CKROP_RS06680 or CKROP_RS09485 | -
G6PP: Glucose-6-phosphate phosphatase | D-Glucose 6-phosphate + H2O => D-Glucose + Phosphate | cytosol | 3.1.3.9 | CKROP_RS01095 or CKROP_RS06900 | -
HEX1: Hexokinase (D-glucose:ATP) | ATP + D-Glucose => ADP + D-Glucose 6-phosphate + H+ | cytosol | 2.7.1.2 | CKROP_RS03545 or CKROP_RS09180 | -
GLBRAN2: 1,4-alpha-glucan branching enzyme (glycogen -> bglycogen) | Glycogen => Branching glycogen | cytosol | 2.4.1.18 | glgB | -
GLDBRAN2: Glycogen debranching enzyme (bglycogen -> glycogen) | Branching glycogen => Glycogen | cytosol | 2.4.1.18 | glgX | -
GLCP: Glycogen phosphorylase | Glycogen + Phosphate => D-Glucose 1-phosphate | cytosol | - | glgB | -
GLGC: Glucose-1-phosphate adenylyltransferase | ATP + D-Glucose 1-phosphate + H+ => ADPglucose + Diphosphate | cytosol | 2.7.7.27 | glgC | -
GLCS1: Glycogen synthase (ADPGlc) | ADPglucose => ADP + Glycogen + H+ | cytosol | 2.4.1.21 | - | -

Genes: eno, CKROP_RS03820, glpX, WP_081429489.1, CKROP_RS01095, CKROP_RS06900, gap, glgB, glgX, glgC, CKROP_RS03545, CKROP_RS09180, CKROP_RS00575, CKROP_RS08395, aceE, sucB, lpdA, CKROP_RS01235, pgi, CKROP_RS04770, CKROP_RS03365, CKROP_RS05335, CKROP_RS06680, CKROP_RS09485, WP_081429364.1, pyk, tpiA